BPE_RA2 (Devlin-Moyer/macaw): Lysine degradation
Organism: an organism or community that the file does not name
12 reactions and 20 genes.

1. L-lysine,NADPH:oxygen oxidoreductase (6-hydroxylating), EC 1.14.13.59
   NADPH + Oxygen + L-Lysine + H+ <=> H2O + NADP+ + N6-Hydroxy-L-lysine  (system)
   Genes: BP2456

2. L-lysine carboxy-lyase (cadaverine-forming), EC 4.1.1.18
   L-Lysine <=> CO2 + Cadaverine  (system)
   Genes: BP0190

3. Butanoyl-CoA:acetoacetate CoA-transferase, EC 2.8.3.9
   Butanoyl-CoA + Acetoacetate => Butanoic acid + Acetoacetyl-CoA  (system)
   Genes: BP1789

4. 2-Oxoadipate:lipoamde 2-oxidoreductase(decarboxylating and acceptor-succinylating), EC 1.2.4.2
   2-Oxoadipate + Enzyme N6-(lipoyl)lysine <=> CO2 + [Dihydrolipoyllysine-residue succinyltransferase] S-glutaryldihydrolipoyllysine  (system)
   Genes: BP1124

5. Glutaryl-CoA:dihydrolipoamide S-succinyltransferase, EC 2.3.1.61
   Glutaryl-CoA + Enzyme N6-(dihydrolipoyl)lysine <=> CoA + [Dihydrolipoyllysine-residue succinyltransferase] S-glutaryldihydrolipoyllysine  (system)
   Genes: BP1125

6. L-pipecolate:NADP+ 2-oxidoreductase, EC 1.5.1.1, 1.5.1.21
   NADP+ + L-Pipecolate <=> NADPH + H+ + Delta1-Piperideine-2-carboxylate  (system)
   Genes: BP0379 or BP2521

7. 5-Aminopentanoate:2-oxoglutarate aminotransferase, EC 2.6.1.48
   2-Oxoglutarate + 5-Aminopentanoate <=> L-Glutamate + 5-Oxopentanoate  (system)
   Genes: BP1977 or BP2298

8. glutarate-semialdehyde:NAD+ oxidoreductase, EC 1.2.1.20
   H2O + NAD+ + 5-Oxopentanoate <=> NADH + H+ + Glutarate  (system)
   Genes: BP0465 or BP0757 or BP1976 or BP0207 or BP3624 or BP0360 or BP0919

9. glutaryl-CoA:electron-transfer flavoprotein 2,3-oxidoreductase (decarboxylating), EC 1.3.8.6
   Glutaryl-CoA + Electron-transferring flavoprotein <=> CO2 + Crotonoyl-CoA + Reduced electron-transferring flavoprotein  (system)
   Genes: BP1537

10. D-Lysine:2-oxocarboxylate aminotransferase, EC 2.6.1.21
   2-Oxo acid + D-Lysine <=> D-Amino acid + 6-Amino-2-oxohexanoate  (system)
   Genes: BP0103 or BP0769

11. 4-Trimethylammoniobutanal:NAD+ 1-oxidoreductase;, EC 1.2.1.3, 1.2.1.47
   H2O + NAD+ + 4-Trimethylammoniobutanal => NADH + H+ + 4-Trimethylammoniobutanoate  (system)
   Genes: BP0465 or BP0207 or BP0919

12. N2-citryl-N6-acetyl-N6-hydroxy-L-lysine:N6-acetyl-N6-hydroxy-L-lysine ligase (AMP-forming), EC 6.3.2.39
   ATP + N6-Acetyl-N6-hydroxy-L-lysine + N2-Citryl-N6-acetyl-N6-hydroxy-L-lysine <=> Diphosphate + AMP + Aerobactin  (system)
   Genes: BP2458

Genes: BP2456, BP0190, BP1789, BP1124, BP0379, BP2521, BP1977, BP2298, BP0465, BP0757, BP1976, BP0207, BP3624, BP0360, BP0919, BP1537, BP1125, BP0103, BP0769, BP2458